Generated by homology with MetaCyc database (JunGeng/Microbiota-D3): gluconeogenesis II (Methanobacterium thermoautotrophicum)
Organism: Bifidobacterium pseudocatenulatum DSM 20438 = JCM 1200 = LMG 10505
6 reactions and 7 genes.

1. fructose-bisphosphate aldolase;fructose-1,6-bisphosphate aldolase;D-fructose-1,6-bisphosphate D-glyceraldehyde-3-phosphate-lyase (glycerone-phosphate-forming);fructose bisphosphate aldolase;D-fructose 1,6-bisphosphate aldolase, EC 4.1.2.13
   beta-D-fructose 1,6-bisphosphate <-> glycerone phosphate + D-glyceraldehyde 3-phosphate  (system)
   Genes: fbaA
   Rhea 14732; KEGG R01068

2. triose phosphate isomerase;D-glyceraldehyde-3-phosphate aldose-ketose-isomerase;triosephosphate isomerase;triose-phosphate isomerase, EC 5.3.1.1
   D-glyceraldehyde 3-phosphate <-> glycerone phosphate  (system)
   Genes: BBPC_RS04775 or tpiA
   Rhea 18588; KEGG R01015

3. enolase;phosphoglycerate enolase;phosphopyruvate hydratase, EC 4.2.1.11
   2-phospho-D-glycerate <-> phosphoenolpyruvate + H2O  (system)
   Genes: eno
   Rhea 10167; KEGG R00658

4. pyruvate kinase, EC 2.7.1.40
   ADP + phosphoenolpyruvate + H+ -> ATP + pyruvate  (system)
   Genes: pyk
   Rhea 18157; KEGG R00200

5. phosphoenolpyruvate carboxylase, EC 4.1.1.31
   hydrogencarbonate + phosphoenolpyruvate -> oxaloacetate + phosphate  (system)
   Genes: BBPC_RS00095
   KEGG R00345

6. phosphohexose isomerase;phosphoglucose isomerase;glucose-6-phosphate isomerase;Glucose-6-phosphate isomerase;glucose 6-phosphate isomerase, EC 5.3.1.9
   D-glucose-6-phosphate <-> beta-D-fructofuranose 6-phosphate  (system)
   Genes: pgi
   Rhea 11819; KEGG R00771